Biosynthesis of amino acids - Leptopilina boulardi
KEGG pathway lbd01230
Organism: Leptopilina boulardi (Eukaryotes > Animals > Insects > Hymenoptera)
Derived from the reference map by orthology, which does not show that the pathway is active here.
Only part of this genome's gene assignments is listed here.
Class: Pathway map

Glycolysis, core module involving three-carbon compounds (module M00002, complete in this genome)
1. Glycerone phosphate <=> D-Glyceraldehyde 3-phosphate. D-Glyceraldehyde 3-phosphate <=> Glycerone phosphate (R01015, EC 5.3.1.1). Catalysed by triosephosphate isomerase (TIM): Tpi (127282296).
2. D-Glyceraldehyde 3-phosphate <=> 3-Phospho-D-glyceroyl phosphate. Reaction R01061 or R01063.
3. 3-Phospho-D-glyceroyl phosphate <=> 3-Phospho-D-glycerate. ATP + 3-Phospho-D-glycerate <=> ADP + 3-Phospho-D-glyceroyl phosphate (R01512, EC 2.7.2.3). Catalysed by phosphoglycerate kinase: Pgk (127281790).
4. 3-Phospho-D-glycerate <=> 2-Phospho-D-glycerate. 2-Phospho-D-glycerate <=> 3-Phospho-D-glycerate (R01518, EC 5.4.2.11). Catalysed by 2,3-bisphosphoglycerate-dependent phosphoglycerate mutase: Pglym78 (127287000).
5. 2-Phospho-D-glycerate <=> Phosphoenolpyruvate. 2-Phospho-D-glycerate <=> Phosphoenolpyruvate + H2O (R00658, EC 4.2.1.11). Catalysed by enolase 1/2/3: Eno (127280306).
6. Phosphoenolpyruvate => Pyruvate. ATP + Pyruvate <=> ADP + Phosphoenolpyruvate (R00200, EC 2.7.1.40). Catalysed by pyruvate kinase: 127287152.

Pentose phosphate pathway, non-oxidative phase, fructose-6P => ribose-5P (module M00007, complete in this genome)
1. D-Fructose 6-phosphate + D-Glyceraldehyde 3-phosphate <=> D-Erythrose 4-phosphate + D-Xylulose 5-phosphate (R01067, EC 2.2.1.1). Catalysed by transketolase: 127285477.
2. D-Erythrose 4-phosphate + D-Fructose 6-phosphate <=> Sedoheptulose 7-phosphate + D-Glyceraldehyde 3-phosphate. Sedoheptulose 7-phosphate + D-Glyceraldehyde 3-phosphate <=> D-Erythrose 4-phosphate + D-Fructose 6-phosphate (R08575, EC 2.2.1.2). Catalysed by transaldolase: Taldo (127281197).
3. Sedoheptulose 7-phosphate + D-Glyceraldehyde 3-phosphate <=> D-Ribose 5-phosphate + D-Xylulose 5-phosphate (R01641, EC 2.2.1.1). Catalysed by transketolase: 127285477.
4. D-Xylulose 5-phosphate <=> D-Ribulose 5-phosphate. D-Ribulose 5-phosphate <=> D-Xylulose 5-phosphate (R01529, EC 5.1.3.1). Catalysed by ribulose-phosphate 3-epimerase: Rpe (127282648).
5. D-Ribulose 5-phosphate <=> D-Ribose 5-phosphate. D-Ribose 5-phosphate <=> D-Ribulose 5-phosphate (R01056, EC 5.3.1.6). Catalysed by ribose 5-phosphate isomerase A: Rpi (127288565).

Citrate cycle, first carbon oxidation, oxaloacetate => 2-oxoglutarate (module M00010, complete in this genome)
1. Oxaloacetate + Acetyl-CoA => Citrate. Citrate + CoA <=> Acetyl-CoA + H2O + Oxaloacetate (R00351, EC 2.3.3.1). Catalysed by citrate synthase: kdn (127282820).
2. Citrate => Isocitrate. Citrate <=> cis-Aconitate + H2O (R01325, EC 4.2.1.3). Catalysed by aconitate hydratase: 127279408, 127286382. Then: Isocitrate <=> cis-Aconitate + H2O (R01900, EC 4.2.1.3). Catalysed by aconitate hydratase: 127279408, 127286382. Alternatively: Citrate <=> Isocitrate (R01324, EC 4.2.1.3). Catalysed by aconitate hydratase: 127279408, 127286382.
3. Isocitrate => 2-Oxoglutarate. Isocitrate + NADP+ <=> Oxalosuccinate + NADPH + H+ (R01899, EC 1.1.1.42). Catalysed by isocitrate dehydrogenase: Idh (127279674). Then: Oxalosuccinate <=> 2-Oxoglutarate + CO2 (R00268, EC 1.1.1.42). Catalysed by isocitrate dehydrogenase: Idh. Alternatively: Isocitrate + NADP+ <=> 2-Oxoglutarate + CO2 + NADPH + H+ (R00267, EC 1.1.1.42). Catalysed by isocitrate dehydrogenase: Idh.

Cysteine biosynthesis, homocysteine + serine => cysteine (module M00338, complete in this genome)
1. L-Serine + L-Homocysteine => L-Cystathionine. L-Serine + L-Homocysteine <=> L-Cystathionine + H2O (R01290, EC 4.2.1.22). Catalysed by cystathionine beta-synthase: 127276730.
2. L-Cystathionine => L-Cysteine. L-Cystathionine + H2O <=> L-Cysteine + Ammonia + 2-Oxobutanoate (R01001, EC 4.4.1.1). Catalysed by cystathionine gamma-lyase: Cth (127282660).

Proline biosynthesis, glutamate => proline (module M00015, complete in this genome)
1. L-Glutamate => L-Glutamyl 5-phosphate. ATP + L-Glutamate <=> ADP + L-Glutamyl 5-phosphate (R00239, EC 2.7.2.11). Catalysed by delta-1-pyrroline-5-carboxylate synthetase: P5CS (127283188).
2. L-Glutamyl 5-phosphate => L-Glutamate 5-semialdehyde. L-Glutamate 5-semialdehyde + Orthophosphate + NADP+ <=> L-Glutamyl 5-phosphate + NADPH + H+ (R03313, EC 1.2.1.41). Catalysed by delta-1-pyrroline-5-carboxylate synthetase: P5CS.
3. L-Glutamate 5-semialdehyde => (S)-1-Pyrroline-5-carboxylate. L-Glutamate 5-semialdehyde <=> (S)-1-Pyrroline-5-carboxylate + H2O (R03314). Non-enzymatic.
4. (S)-1-Pyrroline-5-carboxylate => L-Proline. Reaction R01251.

Serine biosynthesis, glycerate-3P => serine (module M00020, partly present)
1. 3-Phospho-D-glycerate <=> 3-Phosphonooxypyruvate. Reaction R01513.
2. 3-Phosphonooxypyruvate <=> O-Phospho-L-serine. O-Phospho-L-serine + 2-Oxoglutarate <=> 3-Phosphonooxypyruvate + L-Glutamate (R04173, EC 2.6.1.52). Catalysed by phosphoserine aminotransferase: 127284255.
3. O-Phospho-L-serine => L-Serine. O-Phospho-L-serine + H2O <=> L-Serine + Orthophosphate (R00582, EC 3.1.3.3). Catalysed by phosphoserine phosphatase: aay (127289488).

Arginine biosynthesis, ornithine => arginine (module M00844, partly present)
1. Carbamoyl phosphate + L-Ornithine => L-Citrulline. Reaction R01398.
2. L-Citrulline + L-Aspartate => N-(L-Arginino)succinate. ATP + L-Citrulline + L-Aspartate <=> AMP + Diphosphate + N-(L-Arginino)succinate (R01954, EC 6.3.4.5). Catalysed by argininosuccinate synthase: Ass (127277346).
3. N-(L-Arginino)succinate => L-Arginine + Fumarate. N-(L-Arginino)succinate <=> Fumarate + L-Arginine (R01086, EC 4.3.2.1). Catalysed by argininosuccinate lyase: Argl (127281661).

Further reactions
- 3-Methyl-2-oxobutanoic acid <=> L-Valine. L-Valine + 2-Oxoglutarate <=> 3-Methyl-2-oxobutanoic acid + L-Glutamate (R01214, EC 2.6.1.42). Catalysed by branched-chain amino acid aminotransferase: Bcat (127281222).
- (S)-3-Methyl-2-oxopentanoic acid <=> L-Isoleucine. L-Isoleucine + 2-Oxoglutarate <=> (S)-3-Methyl-2-oxopentanoic acid + L-Glutamate (R02199, EC 2.6.1.42). Catalysed by branched-chain amino acid aminotransferase: Bcat.
- L-Threonine => 2-Oxobutanoate. L-Threonine <=> 2-Oxobutanoate + Ammonia (R00996, EC 4.3.1.19). Catalysed by threonine dehydratase: Srr (127284837).
- L-Methionine => S-Adenosyl-L-methionine. Orthophosphate + Diphosphate + S-Adenosyl-L-methionine <=> ATP + L-Methionine + H2O (R00177, EC 2.5.1.6). Catalysed by S-adenosylmethionine synthetase: Sam-S (127288622).
- D-Fructose 6-phosphate <=> D-Fructose 1,6-bisphosphate. ATP + D-Fructose 6-phosphate <=> ADP + D-Fructose 1,6-bisphosphate (R00756, EC 2.7.1.11). Catalysed by 6-phosphofructokinase 1: Pfk (127283173).
- D-Fructose 1,6-bisphosphate <=> D-Glyceraldehyde 3-phosphate. D-Fructose 1,6-bisphosphate <=> Glycerone phosphate + D-Glyceraldehyde 3-phosphate (R01068, EC 4.1.2.13). Catalysed by fructose-bisphosphate aldolase, class I: 127280519, 127280520.
- Phenylpyruvate => L-Phenylalanine. L-Phenylalanine + 2-Oxoglutarate <=> Phenylpyruvate + L-Glutamate (R00694, EC 2.6.1.1). Catalysed by aspartate aminotransferase, cytoplasmic: Got1 (127289877); aspartate aminotransferase, mitochondrial: Got2 (127285295).
- 3-(4-Hydroxyphenyl)pyruvate => L-Tyrosine. L-Tyrosine + 2-Oxoglutarate <=> 3-(4-Hydroxyphenyl)pyruvate + L-Glutamate (R00734, EC 2.6.1.1). Catalysed by aspartate aminotransferase, cytoplasmic: Got1; aspartate aminotransferase, mitochondrial: Got2.
- D-Ribose 5-phosphate => 5-Phospho-alpha-D-ribose 1-diphosphate. ATP + D-Ribose 5-phosphate <=> AMP + 5-Phospho-alpha-D-ribose 1-diphosphate (R01049, EC 2.7.6.1). Catalysed by ribose-phosphate pyrophosphokinase: Prps (127282881).
- Pyruvate => Oxaloacetate. ATP + Pyruvate + HCO3- <=> ADP + Orthophosphate + Oxaloacetate (R00344, EC 6.4.1.1). Catalysed by pyruvate carboxylase: PCB (127291498).
- L-Aspartate <=> Oxaloacetate. L-Aspartate + 2-Oxoglutarate <=> Oxaloacetate + L-Glutamate (R00355, EC 2.6.1.1). Catalysed by aspartate aminotransferase, cytoplasmic: Got1; aspartate aminotransferase, mitochondrial: Got2.
- L-Aspartate => L-Asparagine. ATP + L-Aspartate + L-Glutamine + H2O <=> AMP + Diphosphate + L-Asparagine + L-Glutamate (R00578, EC 6.3.5.4). Catalysed by asparagine synthase (glutamine-hydrolysing): AsnS (127286686).
- L-Glutamate => L-Glutamine. ATP + L-Glutamate + Ammonia <=> ADP + Orthophosphate + L-Glutamine (R00253, EC 6.3.1.2). Catalysed by glutamine synthetase: Gs2 (127279410).
- L-Threonine <=> Glycine. L-Threonine <=> Glycine + Acetaldehyde (R00751, EC 4.1.2.48). Catalysed by threonine aldolase: 127288020.
- Glycine <=> L-Serine. 5,10-Methylenetetrahydrofolate + Glycine + H2O <=> Tetrahydrofolate + L-Serine (R00945, EC 2.1.2.1). Catalysed by glycine hydroxymethyltransferase: Shmt (127291148).
- L-Serine => Pyruvate. L-Serine <=> Pyruvate + Ammonia (R00220, EC 4.3.1.19). Catalysed by threonine dehydratase: Srr.
- 2-Oxoglutarate <=> L-Glutamate. L-Alanine + 2-Oxoglutarate <=> Pyruvate + L-Glutamate (R00258, EC 2.6.1.2). Catalysed by alanine transaminase: 127277914.
- L-Phenylalanine => L-Tyrosine. Tetrahydrobiopterin + L-Phenylalanine + Oxygen <=> Dihydrobiopterin + L-Tyrosine + H2O (R01795, EC 1.14.16.1). Catalysed by phenylalanine-4-hydroxylase: Hn (127280715).
- L-Leucine <=> 4-Methyl-2-oxopentanoate. L-Leucine + 2-Oxoglutarate <=> 4-Methyl-2-oxopentanoate + L-Glutamate (R01090, EC 2.6.1.42). Catalysed by branched-chain amino acid aminotransferase: Bcat.

Other genes on the map
- 127280028: glutamate synthase (NADH) [K00264; EC 1.4.1.14]

Modules complete in this genome
- Cysteine biosynthesis, homocysteine + serine => cysteine (M00338)
- Citrate cycle, first carbon oxidation, oxaloacetate => 2-oxoglutarate (M00010)
- Glycolysis, core module involving three-carbon compounds (M00002)
- PRPP biosynthesis, ribose-5P => PRPP (M00005)
- Pentose phosphate pathway, non-oxidative phase, fructose-6P => ribose-5P (M00007)
- Proline biosynthesis, glutamate => proline (M00015)
